AGORA2 Escherichia coli 1827 70: Vitamin B2 metabolism
Organism: Escherichia coli 1827 70
15 reactions and 17 genes.

- D-ribulose 5-phosphate(2-) => 3,4-dihydroxy-2-butanone 4-phosphate + Formate + H+ in the cytosol. 3,4-Dihydroxy-2-butanone-4-phosphate synthase (EC 4.1.99.12), encoded by 670888.3.3215_6.peg.
- 4-(1-D-Ribitylamino)-5-aminouracil + 3,4-dihydroxy-2-butanone 4-phosphate => 6,7-Dimethyl-8-(1-D-ribityl)lumazine + 2 H2O + phosphate in the cytosol. riboflavin synthase (EC 2.5.1.9), encoded by 670888.3.993_8.peg.
- 2 6,7-Dimethyl-8-(1-D-ribityl)lumazine => 4-(1-D-Ribitylamino)-5-aminouracil + Riboflavin in the cytosol. riboflavin synthase (EC 2.5.1.9), encoded by 670888.3.160_10.peg.
- CTP + Riboflavin <=> CDP + FMN + H+ in the cytosol. CTP:riboflavin 5-phosphotransferase, encoded by WP_001300387.1.
- ATP + FMN + H+ => FAD + Diphosphate in the cytosol. FMN Adenylyltransferase (EC 2.7.7.2), encoded by 670888.3.602_19_17.peg.
- FMN + H+ + NADH => Reduced FMN + NAD+ in the cytosol. FMN reductase (EC 1.5.1.29), encoded by EC182770_RS07990 or WP_001028083.1.
- ATP + Riboflavin => ADP + FMN + H+ in the cytosol. Riboflavin Kinase (EC 2.7.1.26), encoded by 670888.3.602_19_17.peg.
- 2,5-Diamino-6-(ribosylamino)-4-(3H)-pyrimidinone 5-phosphate + H2O + H+ => 5-Amino-6-(5-phosphoribosylamino)uracil + Ammonium in the cytosol. diaminohydroxyphosphoribosylaminopryrimidine deaminase (25drapp) (EC 3.5.4.26), encoded by 670888.3.992_2_5.peg.
- 5-Amino-6-(5-phosphoribosylamino)uracil + H+ + NADPH => 5-Amino-6-(5-phosphoribitylamino)uracil + NADP+ in the cytosol. 5-amino-6-(5-phosphoribosylamino)uracil reductase (EC 1.1.1.193), encoded by 670888.3.992_2_5.peg.
- 5-Amino-6-(5-phosphoribitylamino)uracil + H2O => 4-(1-D-Ribitylamino)-5-aminouracil + phosphate in the cytosol. pyrimidine phosphatase (EC 3.1.3.-), no gene assigned.
- 4 Fe2+ + 4 H+ + O2 => 4 Fe3+ + 2 H2O in the cytosol. Ferroxidase (EC 1.16.3.1), encoded by EC182770_RS07065.
- GTP + 3 H2O => 2,5-Diamino-6-hydroxy-4-(5-phosphoribosylamino)-pyrimidine + Formate + 2 H+ + Diphosphate in the cytosol. GTP cyclohydrolase II (EC 3.5.4.25), encoded by 670888.3.1964.peg.
- 2,5-Diamino-6-hydroxy-4-(5-phosphoribosylamino)-pyrimidine + H2O + H+ => 5-Amino-6-(5-phosphoribosylamino)uracil + Ammonium in the cytosol. diaminohydroxyphosphoribosylaminopyrimidine deaminase (EC 3.5.4.26), encoded by (EC182770_RS05070 and EC182770_RS05070) or (WP_001307990.1 or EC182770_RS17620).
- ATP + GTP => AMP + Guanosine 3-diphosphate 5-triphosphate + H+ in the cytosol. GTP diphosphokinase (EC 2.7.6.5), encoded by EC182770_RS18280 or EC182770_RS13330 or WP_000226815.1.
- H2O + NMN => phosphate + N-Ribosylnicotinamide in the cytosol. 5-Nucleotidase (dTMP) (EC 3.1.3.35, 3.1.3.5, 3.1.3.89), encoded by EC182770_RS24215.

Genes: 670888.3.992_2_5.peg, 670888.3.3215_6.peg, EC182770_RS05070, WP_001307990.1, EC182770_RS17620, EC182770_RS07065, 670888.3.602_19_17.peg, EC182770_RS07990, WP_001028083.1, 670888.3.1964.peg, EC182770_RS18280, EC182770_RS13330, WP_000226815.1, EC182770_RS24215, WP_001300387.1, 670888.3.993_8.peg, 670888.3.160_10.peg